bile acids degradation in an organism or community that the file does not name
Subsystem of Generated by homology with MetaCyc database (JunGeng/Microbiota-D3), a genome-scale metabolic model of an organism or community that the file does not name. It holds 15 reactions and 8 genes.

1. cholate-CoA ligase;very long-chain acyl-CoA synthetase, EC 6.2.1.7
   ATP + cholate + coenzyme A → AMP + choloyl-CoA + diphosphate  (system)
   Genes: WP_004607865.1
   Rhea 23533; KEGG R02794

2. 3alpha hydroxysteroid dehydrogenase III;retinol dehydrogenase 9;choloyl-CoA 3-dehydrogenase, EC 1.1.1.395
   choloyl-CoA + NAD+ → 3-oxocholoyl-CoA + NADH + H+  (system)
   Genes: WP_004607746.1 or WP_004607862.1

3. 3-oxo-choloyl-CoA dehydrogenase, EC 1.3.1.115
   3-oxocholoyl-CoA + NAD+ → 7alpha,12alpha-dihydroxy-3-oxochol-4-en-24-oyl-CoA + NADH + H+  (system)
   Genes: WP_004607864.1

4. 7alpha,12alpha-dihydroxy-3-oxochol-4-en-24-oyl-CoA dehydratase, EC 4.2.1.106
   7alpha,12alpha-dihydroxy-3-oxochol-4-en-24-oyl-CoA → 12alpha-hydroxy-3-oxochol-4,6-dien-24-oyl-CoA + H2O  (system)
   Genes: WP_009247905.1
   Rhea 10437

5. 12alpha-hydroxy-3-oxochol-4,6-dien-24-oyl-CoA 6-reductase, EC 1.3.1.114
   12alpha-hydroxy-3-oxochol-4,6-dien-24-oyl-CoA + NADH + H+ → 12alpha-hydroxy-3-oxochol-4-en-24-oyl-CoA + NAD+  (system)
   Genes: WP_004606074.1 or WP_009249288.1

6. 12alpha-hydroxy-3-oxochol-4-en-24-oyl-CoA 4-reductase, EC 1.3.1.114
   12alpha-hydroxy-3-oxochol-4-en-24-oyl-CoA + NADH + H+ → 12alpha-hydroxy-3-oxocholan-24-oyl-CoA + NAD+  (system)
   Genes: WP_004606074.1 or WP_009249288.1

7. deoxycholoyl-CoA 3-dehydrogenase, EC 1.1.1.395
   12alpha-hydroxy-3-oxocholan-24-oyl-CoA + NADH + H+ → deoxycholoyl-CoA + NAD+  (system)
   Genes: WP_004607746.1 or WP_004607862.1

8. deoxycholyl-CoA transferase, EC 2.8.3.25
   cholate + deoxycholoyl-CoA → choloyl-CoA + deoxycholate  (system)
   Genes: WP_004607861.1
   Evidence: PMID 22021638
   Rhea 49437

9. chenodeoxycholate-CoA ligase, EC 6.2.1.7
   ATP + coenzyme A + chenodeoxycholate → AMP + chenodeoxycholoyl-CoA + diphosphate  (system)
   Genes: WP_004607865.1

10. chenodeoxycholoyl-CoA 3-dehydrogenase, EC 1.1.1.395
   chenodeoxycholoyl-CoA + NAD+ → 3-oxochenodeoxycholoyl-CoA + NADH + H+  (system)
   Genes: WP_004607746.1 or WP_004607862.1

11. 7alpha-hydroxy-3-oxochol-4-en-24-oyl-CoA dehydrogenase, EC 1.3.1.115
   3-oxochenodeoxycholoyl-CoA + NAD+ → 7alpha-hydroxy-3-oxochol-4-en-24-oyl-CoA + NADH + H+  (system)
   Genes: WP_004607864.1

12. 7alpha-hydroxy-3-oxochol-4-en-24-oyl-CoA dehydratase, EC 4.2.1.106
   7alpha-hydroxy-3-oxochol-4-en-24-oyl-CoA → 3-oxochol-4,6-dien-24-oyl-CoA + H2O  (system)
   Genes: WP_009247905.1

13. 3-oxochol-4,6-dien-24-oyl-CoA 6-reductase, EC 1.3.1.114
   3-oxochol-4,6-dien-24-oyl-CoA + NADH + H+ → 3-oxochol-4-en-24-oyl-CoA + NAD+  (system)
   Genes: WP_004606074.1 or WP_009249288.1

14. 3-oxochol-4-en-24-oyl-CoA 4-reductase, EC 1.3.1.114
   3-oxochol-4-en-24-oyl-CoA + NADH + H+ → 3-oxocholan-24-oyl-CoA + NAD+  (system)
   Genes: WP_004606074.1 or WP_009249288.1

15. lithocholoyl-CoA 3-dehydrogenase;deoxycholoyl-CoA 3-dehydrogenase, EC 1.1.1.395
   3-oxocholan-24-oyl-CoA + NADH + H+ → lithocholoyl-CoA + NAD+  (system)
   Genes: WP_004607746.1 or WP_004607862.1